Cardiolipin Biosynthesis CL(i-12:0/i-16:0/24:0/a-25:0) (PW602101)

Organism: Bos taurus
Category: Metabolic
Propagated by homology from PW458378

Reactions among these elements:
1. Dihydroxyacetone phosphate + NADH => Glycerol 3-phosphate + NAD; catalyst: Glycerol-3-phosphate dehydrogenase [NAD(+)], cytoplasmic (GPD1)
2. Isododecanoyl-CoA + Glycerol 3-phosphate => Coenzyme A + LysoPA(i-12:0/0:0); catalyst: Glycerol-3-phosphate acyltransferase
3. LysoPA(i-12:0/0:0) + Isohexadecanoyl-CoA => PA(i-12:0/i-16:0) + Coenzyme A; catalyst: 1-Acyl-sn-glycerol-3-phosphate acyltransferase epsilon
4. Cytidine triphosphate + PA(i-12:0/i-16:0) => Pyrophosphate + CDP-DG(i-12:0/i-16:0); catalyst: Phosphatidate cytidylyltransferase 2
5. CDP-DG(i-12:0/i-16:0) + Glycerol 3-phosphate => PGP(i-12:0/i-16:0) + Cytidine monophosphate; catalyst: CDP-diacylglycerol--glycerol-3-phosphate 3-phosphatidyltransferase, mitochondrial

Proteins:
Glycerol-3-phosphate dehydrogenase [NAD(+)], cytoplasmic (GPD1, Q5EA88); Glycerol-3-phosphate dehydrogenase [NAD(+)], cytoplasmic (GPD1, Q2HJE6); Phosphatidate cytidylyltransferase 2 (CDS2, A0JNC1); CDP-diacylglycerol--glycerol-3-phosphate 3-phosphatidyltransferase, mitochondrial (PGS1, Q2KJ28); Glycerol-3-phosphate acyltransferase; 1-Acyl-sn-glycerol-3-phosphate acyltransferase epsilon; Phosphatidylglycerophosphatase and protein-tyrosine phosphatase 1; Cardiolipin synthase

Genes in the diagram:
GPAM, AGPAT4, PTPMT1, CRLS1

Metabolites:
CDP-DG(i-12:0/i-16:0); Coenzyme A; Cytidine monophosphate; Cytidine triphosphate; Dihydroxyacetone phosphate; Glycerol 3-phosphate; Hydrogen Ion; Isododecanoyl-CoA; Isohexadecanoyl-CoA; LysoPA(i-12:0/0:0); NAD; NADH; PA(i-12:0/i-16:0); PG(16:0/16:0); PGP(i-12:0/i-16:0); Phosphate; Pyrophosphate; Water

Description:
Cardiolipin (CL) is an important component of the inner mitochondrial membrane where it constitutes about 20% of the total lipid composition. It is essential for the optimal function of numerous enzymes that are involved in mitochondrial energy metabolism (Wikipedia). Cardiolipin biosynthesis occurs mainly in the mitochondria, but there also exists an alternative synthesis route for CDP-diacylglycerol that takes place in the endoplasmic reticulum. This second route may supplement this pathway. All membrane-localized enzymes are coloured dark green in the image. First, dihydroxyacetone phosphate (or glycerone phosphate) from glycolysis is used by the cytosolic enzyme glycerol-3-phosphate dehydrogenase [NAD(+)] to synthesize sn-glycerol 3-phosphate. Second, the mitochondrial outer membrane enzyme glycerol-3-phosphate acyltransferase esterifies an acyl-group to the sn-1 position of sn-glycerol 3-phosphate to form 1-acyl-sn-glycerol 3-phosphate (lysophosphatidic acid or LPA). Third, the enzyme 1-acyl-sn-glycerol-3-phosphate acyltransferase converts LPA into phosphatidic acid (PA or 1,2-diacyl-sn-glycerol 3-phosphate) by esterifying an acyl-group to the sn-2 position of the glycerol backbone. PA is then transferred to the inner mitochondrial membrane to continue cardiolipin synthesis. Fourth, magnesium-dependent phosphatidate cytidylyltransferase catalyzes the conversion of PA into CDP-diacylglycerol. Fifth, CDP-diacylglycerol--glycerol-3-phosphate 3-phosphatidyltransferase synthesizes phosphatidylglycerophosphate (PGP). Sixth, phosphatidylglycerophosphatase and protein-tyrosine phosphatase dephosphorylates PGP to form phosphatidylglycerol (PG). Last, cardiolipin synthase catalyzes the synthesis of cardiolipin by transferring a phosphatidyl group from a second CDP-diacylglycerol to PG. It requires a divalent metal cation cofactor.